386894.6 (emmamglass/ProbioticsAndWomensHealth): Galactose metabolism
Organism: Streptococcus iniae 9117
24 reactions and 25 genes.
The model file names no subsystems; reactions are grouped by the subsystem or pathway that their identifiers have in BiGG, VMH, KEGG or MetaCyc, so a group may be only a fragment of its pathway.
Identifiers like sik:K710_0938 are KEGG genes, often of other species, which seem to stand in for this genome's matching genes.

1. CTP:D-Tagatose 6-phosphate 1-phosphotransferase (rxn32803_c), EC 2.7.1.11
   CTP + D-Tagatose 6-phosphate <=> H+ + CDP + D-Tagatose 1,6-biphosphate  (cytosol)
   Genes: sik:K710_0938

2. ITP:D-Tagatose 6-phosphate 1-phosphotransferase (rxn32571_c), EC 2.7.1.11
   ITP + D-Tagatose 6-phosphate <=> IDP + H+ + D-Tagatose 1,6-biphosphate  (cytosol)
   Genes: sik:K710_0938

3. UTP:D-Tagatose 6-phosphate 1-phosphotransferase (rxn32492_c), EC 2.7.1.11
   UTP + D-Tagatose 6-phosphate <=> UDP + H+ + D-Tagatose 1,6-biphosphate  (cytosol)
   Genes: sik:K710_0938

4. ATP:D-tagatose-6-phosphate 1-phosphotransferase (rxn33087_c), EC 2.7.1.11, 2.7.1.144, 2.7.1.56
   ATP + D-Tagatose 6-phosphate <=> ADP + H+ + D-Tagatose 1,6-biphosphate  (cytosol)
   Genes: sik:K710_0938

5. D-Tagatose 1,6-Bisphosphate D-Glyceraldehyde-3-Phosphate-Lyase (Glycerone-Phosphate-Forming) (rxn00787_c), EC 4.1.2.40
   D-Tagatose 1,6-biphosphate <=> Glycerone-phosphate + Glyceraldehyde3-phosphate  (cytosol)
   Genes: sus:Acid_1436 or siq:DQ08_00280

6. Galactosylglycerol Galactohydrolase (rxn34772_c), EC 3.2.1.22
   Galactosylglycerol + H2O <=> Glycerol + Galactose  (cytosol)
   Genes: sik:K710_0490

7. ATP:D-galactose 1-phosphotransferase (rxn34770_c), EC 2.7.1.6
   Galactose + ATP <=> D-Galactose 1-phosphate + ADP + H+  (cytosol)
   Genes: siq:DQ08_01415

8. UDPglucose:alpha-D-galactose-1-phosphate uridylyltransferase (rxn00701_c), EC 2.7.7.12
   UDP-glucose + D-Galactose 1-phosphate <=> UDP-galactose + Glucose-1-phosphate  (cytosol)
   Genes: sik:K710_0295 or ene:ENT_19460

9. 4-epimerase (rxn38829_c), EC 5.1.3.2
   UDP-glucose <=> UDP-galactose  (cytosol)
   Genes: gao:A2G06_07620 or sik:K710_0838 or sik:K710_0296

10. Manninotriose Galactohydrolase (rxn34778_c), EC 3.2.1.22
   Manninotriose + H2O <=> Galactose + Melibiose  (cytosol)
   Genes: sik:K710_0490

11. Melibiitol Galactohydrolase (rxn34777_c), EC 3.2.1.22
   Melibiitol + H2O <=> Sorbitol + Galactose  (cytosol)
   Genes: sik:K710_0490

12. Epimelibiose Galactohydrolase (rxn34769_c), EC 3.2.1.22
   Epimelibiose + H2O <=> D-Mannose + Galactose  (cytosol)
   Genes: sik:K710_0490

13. 3-O-Alpha-D-Galactosyl-1D-Myo-Inositol Galactohydrolase (rxn34779_c), EC 3.2.1.22
   Galactinol + H2O <=> Galactose + L-Inositol  (cytosol)
   Genes: sik:K710_0490

14. Melibiose Galactohydrolase (rxn15139_c), EC 3.2.1.22
   Melibiose + H2O <=> alpha-D-Galactose + ALPHA-D-GLUCOSE  (cytosol)
   Genes: sik:K710_0490

15. R06070 (rxn38342_c), EC 3.2.1.-, 3.2.1.22
   Melitose + H2O <=> Sucrose + alpha-D-Galactose  (cytosol)
   Genes: sik:K710_0490

16. Sucrose Alpha-Glucohydrolase (rxn33488_c), EC 3.2.1.10, 3.2.1.20, 3.2.1.26
   H2O + Sucrose <=> D-Fructose + ALPHA-D-GLUCOSE  (cytosol)
   Genes: cbt:CLH_1956 or sik:K710_1804 or tur:AT726_07565

17. Stachyose Fructohydrolase (rxn33560_c), EC 3.2.1.26
   H2O + Stachyose <=> D-Fructose + Manninotriose  (cytosol)
   Genes: sik:K710_1804

18. Raffinose Fructohydrolase (rxn31954_c), EC 3.2.1.26
   H2O + Melitose <=> D-Fructose + Melibiose  (cytosol)
   Genes: sik:K710_1804

19. Lactose galactohydrolase (rxn35560_c), EC 3.2.1.108
   H2O + beta-Lactose <=> beta D-Galactose + ALPHA-D-GLUCOSE  (cytosol)
   Genes: sik:K710_1708

20. R03634 (rxn38341_c), EC 3.2.1.22
   Stachyose + H2O <=> Melitose + alpha-D-Galactose  (cytosol)
   Genes: sik:K710_0490

21. Protein-N(pai)-phosphohistidine:sugar N(pai)-phosphotransferase (rxn15459_c), EC 2.7.1.69
   beta-Lactose + Protein N-pros-phosphohistidine <=> Lactose-6-phosphate + Protein histidine  (cytosol)
   Genes: ser:SERP1791 or sga:GALLO_1048 or erm:EYR00_14535

22. Protein-N(pai)-phosphohistidine:N-Acetyl-D-galactosamine N(pai)-phosphotransferase (rxn15728_c), EC 2.7.1.69
   N-Acetyl-beta-D-galactosamine + Protein N-pros-phosphohistidine <=> N-Acetyl-D-galactosamine 6-phosphate + Protein histidine  (cytosol)
   Genes: sik:K710_0214 or sik:K710_0212 or sik:K710_0210 or sik:K710_0213

23. Protein-N(pai)-phosphohistidine:sugar N(pai)-phosphotransferase (rxn06934_c), EC 2.7.1.69
   Dulcose + Protein N-pros-phosphohistidine <=> Galactitol 1-phosphate + Protein histidine  (cytosol)
   Genes: siz:SI82_01170 or sik:K710_2030 or siz:SI82_01160 or siz:SI82_01165

24. Protein-N(Pai)-Phosphohistidine:D-Galactosamine N(Pai)-Phosphotransferase (rxn11879_c), EC 2.7.1.69
   D-Chondrosamine + Protein N-pros-phosphohistidine <=> D-Galactosamine 6-phosphate + Protein histidine  (cytosol)
   Genes: sik:K710_0210